Ubiquinone and other terpenoid-quinone biosynthesis in Campylobacter fetus subsp. testudinum
Subsystem of 1507806.50 (emmamglass/Bacterial_Pathogens_GENRE_Database), a genome-scale metabolic model of Campylobacter fetus subsp. testudinum. It holds 16 reactions and 23 genes.
The model file names no subsystems; reactions are grouped by the subsystem or pathway that their identifiers have in BiGG, VMH, KEGG or MetaCyc, so a group may be only a fragment of its pathway.
The model names genes by KEGG entries, such as ant:Arnit_2548. These are probably homologs, not this organism's own genes.

1. R05614, EC 2.1.1.64
   S-Adenosyl-L-methionine + 2-Octaprenyl-3-methyl-5-hydroxy-6-methoxy-1,4-benzoquinone <-> S-Adenosyl-homocysteine + Ubiquinone-8 + 3 H+  (cytosol)
   Genes: ant:Arnit_2548 or camz:CVIC12175_0625 or apm:HIMB5_00011460 or egm:AYC65_00615 or cvo:CVOL_0041 or blau:DQQ01_10870 or loki:Lokiarch_15550 or cff:CFF8240_1609

2. S-Adenosyl-L-Methionine:3-(All-Trans-Octaprenyl)Benzene-1,2-Diol 2-O-Methyltransferase, EC 2.1.1.222
   2-Octaprenyl-6-hydroxyphenol + S-Adenosyl-L-methionine <-> 2-Octaprenyl-6-methoxyphenol + S-Adenosyl-homocysteine + H+  (cytosol)
   Genes: ant:Arnit_2548 or camz:CVIC12175_0625 or apm:HIMB5_00011460 or egm:AYC65_00615 or cvo:CVOL_0041 or blau:DQQ01_10870 or loki:Lokiarch_15550 or cff:CFF8240_1609

3. S-Adenosyl-L-Methionine:3-Polyprenylcatechol 1-O-Methyltransferase;, EC 2.1.1.-, 2.1.1.222
   3-Polyprenylcatechol + S-Adenosyl-L-methionine <-> 2-Polyprenyl-6-methoxyphenol + S-Adenosyl-homocysteine + H+  (cytosol)
   Genes: ant:Arnit_2548 or camz:CVIC12175_0625 or apm:HIMB5_00011460 or egm:AYC65_00615 or cvo:CVOL_0041 or blau:DQQ01_10870 or loki:Lokiarch_15550 or cff:CFF8240_1609

4. R08781, EC 2.1.1.114, 2.1.1.64
   2-Polyprenyl-3-methyl-5-hydroxy-6-methoxy-1,4-benzoquinone + S-Adenosyl-L-methionine <-> Q + S-Adenosyl-homocysteine  (cytosol)
   Genes: ant:Arnit_2548 or camz:CVIC12175_0625 or apm:HIMB5_00011460 or egm:AYC65_00615 or cvo:CVOL_0041 or blau:DQQ01_10870 or loki:Lokiarch_15550 or cff:CFF8240_1609

5. R08774, EC 2.1.1.201
   2-Polyprenyl-6-methoxy-1,4-benzoquinone + S-Adenosyl-L-methionine <-> 2-Polyprenyl-3-methyl-6-methoxy-1,4-benzoquinone + S-Adenosyl-homocysteine + H+  (cytosol)
   Genes: camp:CFT03427_0263 or fsi:Flexsi_2324 or nwa:Nwat_0856 or cia:BEN51_02290 or splk:AV944_06470 or aoe:Clos_1084 or crs:FQB35_03005

6. S-Adenosyl-L-Methione:Demethylmenaquinone Methyltransferase, EC 2.1.1.163
   2dmmq7 + S-Adenosyl-L-methionine <-> mql7 + S-Adenosyl-homocysteine + H+  (cytosol)
   Genes: camp:CFT03427_0263 or fsi:Flexsi_2324 or nwa:Nwat_0856 or cia:BEN51_02290 or splk:AV944_06470 or aoe:Clos_1084 or crs:FQB35_03005

7. S-adenosyl-L-methione:demethylmenaquinol methyltransferase, EC 2.1.1.163
   Demethylmenaquinol + S-Adenosyl-L-methionine <-> Menaquinol + S-Adenosyl-homocysteine + H+  (cytosol)
   Genes: camp:CFT03427_0263 or fsi:Flexsi_2324 or nwa:Nwat_0856 or cia:BEN51_02290 or splk:AV944_06470 or aoe:Clos_1084 or crs:FQB35_03005

8. Nadh:Menaquinone Oxidoreductase, EC 1.6.5.2
   NADH + H+ + mql7 <-> NAD + Menaquinol  (cytosol)
   Genes: bcz:BCE33L3128

9. R08588, EC 1.21.-.-
   Dehypoxanthine futalosine -> Cyclic de-hypoxanthine futalosine + 2 H+  (cytosol)
   Genes: camp:CFT03427_0795 or aar:Acear_0509

10. Tyrosine Transaminase, EC 2.6.1.1, 2.6.1.5, 2.6.1.57
   L-Tyrosine + 2-Oxoglutarate <-> L-Glutamate + p-hydroxyphenylpyruvate  (cytosol)
   Genes: cfp:CR44_01385 or camp:CFT03427_0893

11. rxn03397_c, EC 2.1.1.201
   2-Octaprenyl-6-methoxy-1,4-benzoquinone + S-Adenosyl-L-methionine -> 2-Octaprenyl-3-methyl-6-methoxy-1,4-benzoquinone + S-Adenosyl-homocysteine + H+  (cytosol)
   Genes: camp:CFT03427_0263 or fsi:Flexsi_2324 or nwa:Nwat_0856 or cia:BEN51_02290 or splk:AV944_06470 or aoe:Clos_1084 or crs:FQB35_03005

12. rxn04674, EC 2.1.1.163
   Demethylphylloquinone + S-Adenosyl-L-methionine -> Vitamin K1 + S-Adenosyl-homocysteine + H+  (cytosol)
   Genes: camp:CFT03427_0263 or fsi:Flexsi_2324 or nwa:Nwat_0856 or cia:BEN51_02290 or splk:AV944_06470 or aoe:Clos_1084 or crs:FQB35_03005

13. Nadh:Phylloquinone Oxidoreductase, EC 1.6.5.2
   Vitamin K1 + AH2 <-> Phytonadiol + A  (cytosol)
   Genes: bcz:BCE33L3128

14. 4-hydroxy-3-polyprenylbenzoate carboxy-lyase, EC 4.1.1.-
   2-Polyprenylphenol + CO2 <-> 4-Hydroxy-3-polyprenylbenzoate + H+  (cytosol)
   Genes: camp:CFT03427_1614 or camp:CFT03427_0594

15. Polyisopentenylpyrolinate:4-hydroxybenzoate nonaprenyltransferase, EC 2.5.1.-, 2.5.1.39
   Polyprenyl diphosphate + 4-Hydroxybenzoate <-> PPi + H+ + 4-Hydroxy-3-polyprenylbenzoate  (cytosol)
   Genes: camp:CFT03427_0225

16. All-Trans-Octaprenyl-Diphosphate:4-Hydroxybenzoate 3-Octaprenyltransferase, EC 2.5.1.-, 2.5.1.39
   4-Hydroxybenzoate + Farnesylfarnesylgeraniol -> PPi + H+ + 3-Octaprenyl-4-hydroxybenzoate  (cytosol)
   Genes: camp:CFT03427_0225

Genes: ant:Arnit_2548, camz:CVIC12175_0625, apm:HIMB5_00011460, egm:AYC65_00615, cvo:CVOL_0041, blau:DQQ01_10870, loki:Lokiarch_15550, cff:CFF8240_1609, camp:CFT03427_0795, aar:Acear_0509, cfp:CR44_01385, camp:CFT03427_0893, camp:CFT03427_0263, fsi:Flexsi_2324, nwa:Nwat_0856, cia:BEN51_02290, splk:AV944_06470, aoe:Clos_1084, crs:FQB35_03005, camp:CFT03427_1614, camp:CFT03427_0594, bcz:BCE33L3128, camp:CFT03427_0225